Pyrimidine catabolism in Escherichia coli 5905
Subsystem of AGORA2 Escherichia coli 5905, a genome-scale metabolic model of Escherichia coli 5905, version 2.01. It holds 16 reactions and 19 genes.

1. ATP:2-deoxy-5-hydroxymethylcytidine-5-diphosphate phosphotransferase
   2-Deoxy-5-hydroxymethylcytidine-5-diphosphate + ATP <-> 2-Deoxy-5-hydroxymethylcytidine-5-triphosphate + ADP  (cytosol)
   Genes: WP_000963837.1

2. Cytosine Deaminase, EC 3.5.4.1
   cytosine + H2O + H+ -> Ammonium + uracil  (cytosol)
   Genes: BE22_RS22265 or WP_001358763.1
   Rhea 20608; KEGG R00974; MetaNetX MNXR96927

3. Pyrimidine-Nucleoside Phosphorylase (Uracil), EC 2.4.2.2, 2.4.2.3
   phosphate + Uridine <-> alpha-D-Ribose 1-phosphate + uracil  (cytosol)
   Genes: WP_000045180.1 or BE22_RS01705
   Rhea 24391; KEGG R01876; MetaNetX MNXR103377

4. dCTP aminohydrolase (dUMP-forming)
   dCTP + 2 H2O -> dUMP + Ammonium + Diphosphate  (cytosol)
   Genes: WP_000553550.1 or BE22_RS10445
   MetaNetX MNXR93919

5. 5-Nucleotidase (dUMP), EC 3.1.3.5, 3.1.3.89
   dUMP + H2O -> Deoxyuridine + phosphate  (cytosol)
   Genes: BE22_RS21545 or BE22_RS07540
   Rhea 29358; KEGG R02102; MetaNetX MNXR102028

6. Dihydropyrimidinase (5, 6-Dihydrouracil), EC 3.5.2.2
   5,6-dihydrouracil + H2O -> N-carbamoyl-beta-alaninate + H+  (cytosol)
   Genes: BE22_RS00265 or BE22_RS25470
   Rhea 16124; KEGG R02269; MetaNetX MNXR97432

7. Dihydropyrimidinase (Dihydrothymine), EC 3.5.2.2
   5,6-dihydrothymine + H2O -> 3-Ureidoisobutyrate + H+  (cytosol)
   Genes: BE22_RS00265 or BE22_RS25470
   MetaNetX MNXR97433

8. DUTP Diphosphatase, EC 3.6.1.-, 3.6.1.23, 3.6.1.9
   dUTP + H2O -> dUMP + H+ + Diphosphate  (cytosol)
   Genes: (BE22_RS02805 or WP_000976070.1) or (WP_001281927.1 or WP_001301859.1 or BE22_RS05685)
   Rhea 10251; KEGG R02100; MetaNetX MNXR97822

9. 5-Methylcytosine aminohydrolase, EC 3.5.4.1
   5-Methylcytosine + H2O + H+ -> Ammonium + Thymine  (cytosol)
   Genes: BE22_RS22265 or WP_001358763.1
   MetaNetX MNXR83288

10. Thymidine Phosphorylase, EC 2.4.2.2, 2.4.2.4
   phosphate + Thymidine <-> 2-Deoxy-D-ribose 1-phosphate + Thymine  (cytosol)
   Genes: BE22_RS24395 or WP_000477812.1
   KEGG R01570; MetaNetX MNXR104887

11. 5-Nucleotidase (UMP), EC 3.1.3.5
   H2O + UMP -> phosphate + Uridine  (cytosol)
   Genes: BE22_RS21545
   Rhea 29362; KEGG R00963; MetaNetX MNXR102032

12. 5-Nucleotidase (dCMP), EC 3.1.3.5, 3.1.3.89
   dCMP + H2O -> Deoxycytidine + phosphate  (cytosol)
   Genes: BE22_RS21545
   Rhea 29366; KEGG R01664; MetaNetX MNXR102033

13. Deoxycytidine Deaminase, EC 3.5.4.5
   Deoxycytidine + H2O + H+ -> Deoxyuridine + Ammonium  (cytosol)
   Genes: (WP_000553550.1 or BE22_RS10445) or BE22_RS21290
   Rhea 13436; KEGG R02485; MetaNetX MNXR97207

14. 5-Nucleotidase (CMP), EC 3.1.3.5, 3.1.3.91
   CMP + H2O -> Cytidine + phosphate  (cytosol)
   Genes: BE22_RS21545
   Rhea 29370; KEGG R00511; MetaNetX MNXR102034

15. Cytidine Deaminase, EC 3.5.4.5
   Cytidine + H2O + H+ -> Ammonium + Uridine  (cytosol)
   Genes: (BE22_RS10445 or WP_000553550.1) or BE22_RS21290
   Rhea 16072; KEGG R01878; MetaNetX MNXR97039

16. 5-Nucleotidase (dTMP), EC 3.1.3.35, 3.1.3.5, 3.1.3.89
   dTMP + H2O -> phosphate + Thymidine  (cytosol)
   Genes: BE22_RS21545
   Rhea 11083; KEGG R01569; MetaNetX MNXR102035